Terpenoid backbone biosynthesis in Helicobacter pylori (strain ATCC 700392 / 26695)
Subsystem of Path2Models BMID000000142407, a genome-scale metabolic model of Helicobacter pylori (strain ATCC 700392 / 26695). It holds 16 reactions and 11 genes.
The model assigns no subsystems; reactions are grouped by the KEGG pathway of their KEGG reaction, so a group may be only a fragment of its pathway. Arrows are two-way because the pipeline did not curate directions.

1. Acetyl-CoA:acetyl-CoA C-acetyltransferase (MNXR341_i), EC 2.3.1.16, 2.3.1.9
   CoA + acetoacetyl-CoA(4-) <=> 2 acetyl-CoA(4-)  (intracellular)
   Genes: C694_03555

2. 1-Deoxy-D-xylulose-5-phosphate pyruvate-lyase (carboxylating) (MNXR1819_i), EC 2.2.1.7
   H(+) + pyruvate + D-glyceraldehyde 3-phosphate <=> CO(2) + 1-deoxy-D-xylulose 5-phosphate(2-)  (intracellular)
   Genes: C694_01795

3. 1-Deoxy-D-xylulose-5-phosphate isomeroreductase (MNXR1818_i), EC 1.1.1.267
   H(+) + NADPH + 1-deoxy-D-xylulose 5-phosphate(2-) <=> 2-C-methyl-D-erythritol 4-phosphate(2-) + NADP(+)  (intracellular)
   Genes: C694_01090

4. CTP: 2-C-Methyl-D-erythritol 4-phosphate cytidylyltransferase (MNXR3483_i), EC 2.7.7.60
   H(+) + diphosphate(3-) + 4-CDP-2-C-methyl-D-erythritol(2-) <=> H(+) + 2-C-methyl-D-erythritol 4-phosphate(2-) + CTP(3-)  (intracellular)
   Genes: C694_05275

5. dimethyallyl diphosphate:NADP+ oxidoreductase (MNXR57608_i), EC 1.17.1.2
   Dimethylallyl diphosphate + H2O + NADP(+) <=> H(+) + NADPH + 1-hydroxy-2-methyl-2-(E)-butenyl 4-diphosphate  (intracellular)
   Genes: C694_02030

6. (E)-4-hydroxy-3-methylbut-2-en-1-yl-diphosphate:oxidized ferredoxin oxidoreductase (hydrating) (MNXR57061_i), EC 1.17.7.1
   H(+) + 2-C-methyl-D-erythritol 2,4-cyclic diphosphate(2-) + 2 reduced ferredoxin <=> 2 oxidized ferredoxin + H2O + 1-hydroxy-2-methyl-2-(E)-butenyl 4-diphosphate  (intracellular)
   Genes: C694_03235

7. R08210 (MNXR55241_i), EC 1.17.1.2
   Dimethylallyl diphosphate + H2O + NAD(+) <=> H(+) + NADH(2-) + 1-hydroxy-2-methyl-2-(E)-butenyl 4-diphosphate  (intracellular)
   Genes: C694_02030

8. isopentenyl-diphosphate:NAD(P)+ oxidoreductase (MNXR57060_i), EC 1.17.1.2
   H2O + NADP(+) + Isopentenyl diphosphate <=> H(+) + NADPH + 1-hydroxy-2-methyl-2-(E)-butenyl 4-diphosphate  (intracellular)
   Genes: C694_02030

9. isopentenyl-diphosphate:NAD+ oxidoreductase (MNXR55660_i), EC 1.17.1.2
   H2O + NAD(+) + Isopentenyl diphosphate <=> H(+) + NADH(2-) + 1-hydroxy-2-methyl-2-(E)-butenyl 4-diphosphate  (intracellular)
   Genes: C694_02030

10. ATP:4-(Cytidine 5'-diphospho)-2-C-methyl-D-erythritol 2-phosphotransferase (MNXR1102_i), EC 2.7.1.148
   H(+) + 4-CDP-2-C-methyl-D-erythritol 2-phosphate + ADP <=> 4-CDP-2-C-methyl-D-erythritol(2-) + ATP  (intracellular)
   Genes: C694_07475

11. 2-Phospho-4-(cytidine 5'-diphospho)-2-C-methyl-D-erythritol CMP-lyase (cyclizing) (MNXR3474_i), EC 4.6.1.12
   4-CDP-2-C-methyl-D-erythritol 2-phosphate <=> 2-C-methyl-D-erythritol 2,4-cyclic diphosphate(2-) + CMP  (intracellular)
   Genes: C694_05275

12. GPPSYN-RXN (MNXR55238_i), EC 2.5.1.1, 2.5.1.10, 2.5.1.29
   Dimethylallyl diphosphate + Isopentenyl diphosphate <=> Geranyl diphosphate + diphosphate(3-)  (intracellular)
   Genes: C694_04780

13. Geranyl-diphosphate:isopentenyl-diphosphate geranyltrans-transferase (MNXR55607_i), EC 2.5.1.1, 2.5.1.10, 2.5.1.29
   Geranyl diphosphate + Isopentenyl diphosphate <=> diphosphate(3-) + Farnesyl diphosphate  (intracellular)
   Genes: C694_04780

14. (2E,6E)-farnesyl-diphosphate:isopentenyl-diphosphate cistransferase (adding 8 isopentenyl units) (MNXR55990_i), EC 2.5.1.31
   Farnesyl diphosphate + 8 Isopentenyl diphosphate <=> 8 diphosphate(3-) + Undecaprenyl diphosphate  (intracellular)
   Genes: C694_06305

15. (2E,6E)-farnesyl-diphosphate:isopentenyl-diphosphate farnesyltranstransferase (adding 5 isopentenyl units) (MNXR55805_i), EC 2.5.1.90
   Farnesyl diphosphate + 5 Isopentenyl diphosphate <=> 5 diphosphate(3-) + all-trans-Octaprenyl diphosphate  (intracellular)
   Genes: C694_01215

16. CAAX protease (MNXR61243_i), EC 3.4.22.-, 3.4.24.84
   H2O + S-Farnesyl protein <=> a peptide + Protein C-terminal S-farnesyl-L-cysteine  (intracellular)
   Genes: C694_01940

Genes: C694_03555, C694_01795, C694_01090, C694_05275, C694_07475, C694_03235, C694_02030, C694_04780, C694_06305, C694_01215, C694_01940